One subsystem of Oribacterium_sp._P6A1_[OrispP6A1_FD]-draft (thh32/MiMiC2), a genome-scale metabolic model of Oribacterium sp. P6A1: 12 reactions and 1 gene.

- NAD + (S)-3-Hydroxyhexadecanoyl-CoA <-> H+ + NADH + 3-Oxopalmitoyl-CoA in the cytosol. (S)-3-Hydroxyhexadecanoyl-CoA:NAD+ oxidoreductase (EC 1.1.1.35), encoded by scaffold00025_34129_35013.
- NAD + (S)-3-Hydroxydodecanoyl-CoA <-> H+ + NADH + 3-Oxododecanoyl-CoA in the cytosol. (S)-3-Hydroxydodecanoyl-CoA:NAD+ oxidoreductase (EC 1.1.1.35), encoded by scaffold00025_34129_35013.
- NAD + (S)-Hydroxydecanoyl-CoA <-> H+ + NADH + 3-Oxodecanoyl-CoA in the cytosol. (S)-Hydroxydecanoyl-CoA:NAD+ oxidoreductase (EC 1.1.1.35), encoded by scaffold00025_34129_35013.
- NAD + (S)-Hydroxyoctanoyl-CoA <-> H+ + NADH + 3-Oxooctanoyl-CoA in the cytosol. (S)-Hydroxyoctanoyl-CoA:NAD+ oxidoreductase (EC 1.1.1.35), encoded by scaffold00025_34129_35013.
- NAD + (S)-Hydroxyhexanoyl-CoA <-> H+ + NADH + 3-Oxohexanoyl-CoA in the cytosol. (S)-Hydroxyhexanoyl-CoA:NAD+ oxidoreductase (EC 1.1.1.35), encoded by scaffold00025_34129_35013.
- NAD + (S)-3-Hydroxyacyl-CoA <-> H+ + NADH + 3-Oxoacyl-CoA in the cytosol. (3S)-3-Hydroxyacyl-CoA:NAD+ oxidoreductase (EC 1.1.1.35), encoded by scaffold00025_34129_35013.
- H+ + NADH + 3-Oxotetradecanoyl-CoA -> NAD + (S)-3-Hydroxytetradecanoyl-CoA in the cytosol. (S)-3-Hydroxytetradecanoyl-CoA:NAD+ oxidoreductase (EC 1.1.1.35), encoded by scaffold00025_34129_35013.
- NAD + 3-Hydroxy-OPC8-CoA <-> H+ + NADH + 3-Oxo-OPC8-CoA in the cytosol. rxn07680 (EC 1.1.1.35), encoded by scaffold00025_34129_35013.
- NAD + 3-Hydroxy-OPC6-CoA <-> H+ + NADH + 3-Oxo-OPC6-CoA in the cytosol. rxn07684 (EC 1.1.1.35), encoded by scaffold00025_34129_35013.
- NAD + 3-Hydroxy-OPC4-CoA <-> H+ + NADH + 3-Oxo-OPC4-CoA in the cytosol. rxn07688 (EC 1.1.1.35), encoded by scaffold00025_34129_35013.
- NAD + (6Z,9Z,12Z,15Z,18Z,21Z)-3-Hydroxytetracosahexa-6,9,12,15,18,21- enoyl-CoA <-> H+ + NADH + (6Z,9Z,12Z,15Z,18Z,21Z)-3-Oxotetracosahexa-6,9,12,15,18,21-enoyl-CoA in the cytosol. rxn07726 (EC 1.1.1.35, 1.1.1.211), encoded by scaffold00025_34129_35013.
- NAD + (6Z,9Z,12Z,15Z,18Z)-3-Hydroxytetracosapenta-6,9,12,15,18-enoyl-CoA <-> H+ + NADH + (6Z,9Z,12Z,15Z,18Z)-3-Oxotetracosapenta-6,9,12,15,18-enoyl-CoA in the cytosol. rxn07742 (EC 1.1.1.35, 1.1.1.211), encoded by scaffold00025_34129_35013.

Subsystem: Spodoptera littoralis pheromone biosynthesis